AGORA2 Streptococcus agalactiae GB00654: Fatty acid biosynthesis
Organism: Streptococcus agalactiae GB00654
3 reactions and 1 gene.

- 3-Hydroxy-OPC4-CoA + Nicotinamide adenine dinucleotide <-> 3-Oxo-OPC4-CoA + proton + Nicotinamide adenine dinucleotide - reduced in the cytosol. 3-Hydroxy-OPC4-CoA :NAD+ Oxidoreductase, encoded by SAG0337_RS117535.
- 3-Hydroxy-OPC6-CoA + Nicotinamide adenine dinucleotide <-> 3-Oxo-OPC6-CoA + proton + Nicotinamide adenine dinucleotide - reduced in the cytosol. 3-Hydroxy-OPC6-CoA:NAD+ Oxidoreductase, encoded by SAG0337_RS117535.
- 3-Hydroxy-OPC8-CoA + Nicotinamide adenine dinucleotide <-> 3-Oxo-OPC8-CoA + proton + Nicotinamide adenine dinucleotide - reduced in the cytosol. 3-Hydroxy-OPC8-CoA:NAD+ Oxidoreductase, encoded by SAG0337_RS117535.